One subsystem of AGORA2 Clostridium colicanis DSM 13634, a genome-scale metabolic model of Clostridium colicanis DSM 13634, version 2.01: 4 reactions and 5 genes.

- Acetoacetate + ATP + CoA => Acetoacetyl-CoA + AMP + Diphosphate in the cytosol. Acetoacetyl Coenzyme A:Acetate Coa-Transferase (EC 6.2.1.16), encoded by unknown gene and CLCOL_RS07885. Rhea 16120; KEGG R01357; MetaNetX MNXR95136.
- 2-Oxobutanoate + CoA => Formate + Propanoyl-CoA in the cytosol. 2-Oxobutanoate formate lyase (EC 2.3.1.54), encoded by CLCOL_RS11240 or CLCOL_RS03615. MetaNetX MNXR3938.
- phosphate + Propanoyl-CoA => CoA + Propanoyl phosphate in the cytosol. Phosphate acetyltransferase (EC 2.3.1.8), encoded by CLCOL_RS02735. MetaNetX MNXR4501.
- ADP + Propanoyl phosphate <=> ATP + Propionate in the cytosol. Propionate kinase (EC 2.7.2.1), encoded by CLCOL_RS02730. MetaNetX MNXR4375.

Subsystem: Propanoate metabolism